A KEGG organism pathway
Organism: Marinobacter sp. CA1 (Prokaryotes > Bacteria > other Gammaproteobacteria > Marinobacter)
Derived from the reference map by orthology, which does not show that the pathway is active here.
Only part of this genome's gene assignments is listed here. (part 1 of 5)

## Reaction sequence 1 (genes listed for only part of it)
Step 1: Palmitoyl-CoA <=> trans-Hexadec-2-enoyl-CoA. Palmitoyl-CoA + FAD <=> trans-Hexadec-2-enoyl-CoA + FADH2 (R01279, EC 1.3.8.7). Catalysed by acyl-CoA dehydrogenase: J2887_07835.
Step 2: trans-Hexadec-2-enoyl-CoA <=> (S)-3-Hydroxyhexadecanoyl-CoA. (S)-3-Hydroxyhexadecanoyl-CoA <=> trans-Hexadec-2-enoyl-CoA + H2O (R04738, EC 4.2.1.17). Catalysed by 3-hydroxyacyl-CoA dehydrogenase / enoyl-CoA hydratase / 3-hydroxybutyryl-CoA epimerase: J2887_13385; 3-hydroxyacyl-CoA dehydrogenase / enoyl-CoA hydratase / 3-hydroxybutyryl-CoA epimerase / enoyl-CoA isomerase: fadB (J2887_12015).
Step 3: (S)-3-Hydroxyhexadecanoyl-CoA <=> 3-Oxopalmitoyl-CoA. (S)-3-Hydroxyhexadecanoyl-CoA + NAD+ <=> 3-Oxopalmitoyl-CoA + NADH + H+ (R04737, EC 1.1.1.35). Catalysed by 3-hydroxyacyl-CoA dehydrogenase / enoyl-CoA hydratase / 3-hydroxybutyryl-CoA epimerase: J2887_13385; 3-hydroxyacyl-CoA dehydrogenase / enoyl-CoA hydratase / 3-hydroxybutyryl-CoA epimerase / enoyl-CoA isomerase: fadB.
Step 4: 3-Oxopalmitoyl-CoA <=> Tetradecanoyl-CoA + Acetyl-CoA. Tetradecanoyl-CoA + Acetyl-CoA <=> CoA + 3-Oxopalmitoyl-CoA (R03991, EC 2.3.1.16). Catalysed by acetyl-CoA acyltransferase: fadA (J2887_12010).
Step 5: Tetradecanoyl-CoA <=> trans-Tetradec-2-enoyl-CoA. Tetradecanoyl-CoA + FAD <=> trans-Tetradec-2-enoyl-CoA + FADH2 (R03990, EC 1.3.8.7). Catalysed by acyl-CoA dehydrogenase: J2887_07835.
Step 6: trans-Tetradec-2-enoyl-CoA <=> (S)-3-Hydroxytetradecanoyl-CoA. (S)-3-Hydroxytetradecanoyl-CoA <=> trans-Tetradec-2-enoyl-CoA + H2O (R04740, EC 4.2.1.17). Catalysed by 3-hydroxyacyl-CoA dehydrogenase / enoyl-CoA hydratase / 3-hydroxybutyryl-CoA epimerase: J2887_13385; 3-hydroxyacyl-CoA dehydrogenase / enoyl-CoA hydratase / 3-hydroxybutyryl-CoA epimerase / enoyl-CoA isomerase: fadB.
Step 7: (S)-3-Hydroxytetradecanoyl-CoA <=> 3-Oxotetradecanoyl-CoA. (S)-3-Hydroxytetradecanoyl-CoA + NAD+ <=> 3-Oxotetradecanoyl-CoA + NADH (R04739, EC 1.1.1.35). Catalysed by 3-hydroxyacyl-CoA dehydrogenase / enoyl-CoA hydratase / 3-hydroxybutyryl-CoA epimerase: J2887_13385; 3-hydroxyacyl-CoA dehydrogenase / enoyl-CoA hydratase / 3-hydroxybutyryl-CoA epimerase / enoyl-CoA isomerase: fadB.
Step 8: 3-Oxotetradecanoyl-CoA <=> Lauroyl-CoA + Acetyl-CoA. Lauroyl-CoA + Acetyl-CoA <=> CoA + 3-Oxotetradecanoyl-CoA (R03858, EC 2.3.1.16). Catalysed by acetyl-CoA acyltransferase: fadA.
Step 9: Lauroyl-CoA <=> 2-trans-Dodecenoyl-CoA. Lauroyl-CoA + FAD <=> 2-trans-Dodecenoyl-CoA + FADH2 (R03857, EC 1.3.8.7). Catalysed by acyl-CoA dehydrogenase: J2887_07835.
Step 10: 2-trans-Dodecenoyl-CoA <=> (S)-3-Hydroxydodecanoyl-CoA. (S)-3-Hydroxydodecanoyl-CoA <=> 2-trans-Dodecenoyl-CoA + H2O (R04170, EC 4.2.1.17). Catalysed by 3-hydroxyacyl-CoA dehydrogenase / enoyl-CoA hydratase / 3-hydroxybutyryl-CoA epimerase: J2887_13385; 3-hydroxyacyl-CoA dehydrogenase / enoyl-CoA hydratase / 3-hydroxybutyryl-CoA epimerase / enoyl-CoA isomerase: fadB.
Step 11: (S)-3-Hydroxydodecanoyl-CoA <=> 3-Oxododecanoyl-CoA. (S)-3-Hydroxydodecanoyl-CoA + NAD+ <=> 3-Oxododecanoyl-CoA + NADH + H+ (R04741, EC 1.1.1.35). Catalysed by 3-hydroxyacyl-CoA dehydrogenase / enoyl-CoA hydratase / 3-hydroxybutyryl-CoA epimerase: J2887_13385; 3-hydroxyacyl-CoA dehydrogenase / enoyl-CoA hydratase / 3-hydroxybutyryl-CoA epimerase / enoyl-CoA isomerase: fadB.
Step 12: 3-Oxododecanoyl-CoA <=> Decanoyl-CoA + Acetyl-CoA. Decanoyl-CoA + Acetyl-CoA <=> CoA + 3-Oxododecanoyl-CoA (R04742, EC 2.3.1.16). Catalysed by acetyl-CoA acyltransferase: fadA.
Step 13: Decanoyl-CoA <=> trans-Dec-2-enoyl-CoA. Decanoyl-CoA + FAD <=> trans-Dec-2-enoyl-CoA + FADH2 (R04754, EC 1.3.8.7). Catalysed by acyl-CoA dehydrogenase: J2887_07835.
Step 14: trans-Dec-2-enoyl-CoA <=> (S)-Hydroxydecanoyl-CoA. (S)-Hydroxydecanoyl-CoA <=> trans-Dec-2-enoyl-CoA + H2O (R04744, EC 4.2.1.17). Catalysed by 3-hydroxyacyl-CoA dehydrogenase / enoyl-CoA hydratase / 3-hydroxybutyryl-CoA epimerase: J2887_13385; 3-hydroxyacyl-CoA dehydrogenase / enoyl-CoA hydratase / 3-hydroxybutyryl-CoA epimerase / enoyl-CoA isomerase: fadB.
Step 15: (S)-Hydroxydecanoyl-CoA <=> 3-Oxodecanoyl-CoA. Reaction R04743.
Step 16: 3-Oxodecanoyl-CoA <=> Octanoyl-CoA + Acetyl-CoA. Octanoyl-CoA + Acetyl-CoA <=> CoA + 3-Oxodecanoyl-CoA (R03778, EC 2.3.1.16). Catalysed by acetyl-CoA acyltransferase: fadA.
Step 17: Octanoyl-CoA <=> trans-Oct-2-enoyl-CoA. Octanoyl-CoA + FAD <=> trans-Oct-2-enoyl-CoA + FADH2 (R03777, EC 1.3.8.7). Catalysed by acyl-CoA dehydrogenase: J2887_07835.
Step 18: trans-Oct-2-enoyl-CoA <=> (S)-3-Hydroxyoctanoyl-CoA. (S)-3-Hydroxyoctanoyl-CoA <=> trans-Oct-2-enoyl-CoA + H2O (R04746, EC 4.2.1.17). Catalysed by 3-hydroxyacyl-CoA dehydrogenase / enoyl-CoA hydratase / 3-hydroxybutyryl-CoA epimerase: J2887_13385; 3-hydroxyacyl-CoA dehydrogenase / enoyl-CoA hydratase / 3-hydroxybutyryl-CoA epimerase / enoyl-CoA isomerase: fadB.
Step 19: (S)-3-Hydroxyoctanoyl-CoA <=> 3-Oxooctanoyl-CoA. (S)-3-Hydroxyoctanoyl-CoA + NAD+ <=> 3-Oxooctanoyl-CoA + NADH + H+ (R04745, EC 1.1.1.35). Catalysed by 3-hydroxyacyl-CoA dehydrogenase / enoyl-CoA hydratase / 3-hydroxybutyryl-CoA epimerase: J2887_13385; 3-hydroxyacyl-CoA dehydrogenase / enoyl-CoA hydratase / 3-hydroxybutyryl-CoA epimerase / enoyl-CoA isomerase: fadB.
Step 20: 3-Oxooctanoyl-CoA <=> Hexanoyl-CoA + Acetyl-CoA. Hexanoyl-CoA + Acetyl-CoA <=> CoA + 3-Oxooctanoyl-CoA (R04747, EC 2.3.1.16). Catalysed by acetyl-CoA acyltransferase: fadA.
Step 21: Hexanoyl-CoA <=> trans-Hex-2-enoyl-CoA. Hexanoyl-CoA + FAD <=> trans-Hex-2-enoyl-CoA + FADH2 (R04751, EC 1.3.8.7). Catalysed by acyl-CoA dehydrogenase: J2887_07835.
Step 22: trans-Hex-2-enoyl-CoA <=> (S)-Hydroxyhexanoyl-CoA. (S)-Hydroxyhexanoyl-CoA <=> trans-Hex-2-enoyl-CoA + H2O (R04749, EC 4.2.1.17). Catalysed by 3-hydroxyacyl-CoA dehydrogenase / enoyl-CoA hydratase / 3-hydroxybutyryl-CoA epimerase: J2887_13385; 3-hydroxyacyl-CoA dehydrogenase / enoyl-CoA hydratase / 3-hydroxybutyryl-CoA epimerase / enoyl-CoA isomerase: fadB.
Step 23: (S)-Hydroxyhexanoyl-CoA <=> 3-Oxohexanoyl-CoA. (S)-Hydroxyhexanoyl-CoA + NAD+ <=> 3-Oxohexanoyl-CoA + NADH + H+ (R04748, EC 1.1.1.35). Catalysed by 3-hydroxyacyl-CoA dehydrogenase / enoyl-CoA hydratase / 3-hydroxybutyryl-CoA epimerase: J2887_13385; 3-hydroxyacyl-CoA dehydrogenase / enoyl-CoA hydratase / 3-hydroxybutyryl-CoA epimerase / enoyl-CoA isomerase: fadB.
Step 24: 3-Oxohexanoyl-CoA <=> Butanoyl-CoA + Acetyl-CoA. Acetyl-CoA + Butanoyl-CoA <=> CoA + 3-Oxohexanoyl-CoA (R01177, EC 2.3.1.16). Catalysed by acetyl-CoA acyltransferase: fadA.
Step 25: Butanoyl-CoA <=> Crotonoyl-CoA. Butanoyl-CoA + FAD <=> FADH2 + Crotonoyl-CoA (R01175, EC 1.3.8.7). Catalysed by acyl-CoA dehydrogenase: J2887_07835.
Step 26: Crotonoyl-CoA <=> (S)-3-Hydroxybutanoyl-CoA. (S)-3-Hydroxybutanoyl-CoA <=> Crotonoyl-CoA + H2O (R03026, EC 4.2.1.17). Catalysed by 3-hydroxyacyl-CoA dehydrogenase / enoyl-CoA hydratase / 3-hydroxybutyryl-CoA epimerase: J2887_13385; 3-hydroxyacyl-CoA dehydrogenase / enoyl-CoA hydratase / 3-hydroxybutyryl-CoA epimerase / enoyl-CoA isomerase: fadB.
Step 27: (S)-3-Hydroxybutanoyl-CoA <=> Acetoacetyl-CoA. (S)-3-Hydroxybutanoyl-CoA + NAD+ <=> Acetoacetyl-CoA + NADH + H+ (R01975, EC 1.1.1.35). Catalysed by 3-hydroxyacyl-CoA dehydrogenase / enoyl-CoA hydratase / 3-hydroxybutyryl-CoA epimerase: J2887_13385; 3-hydroxyacyl-CoA dehydrogenase / enoyl-CoA hydratase / 3-hydroxybutyryl-CoA epimerase / enoyl-CoA isomerase: fadB.
Step 28: Acetoacetyl-CoA <=> Acetyl-CoA. 2 Acetyl-CoA <=> CoA + Acetoacetyl-CoA (R00238, EC 2.3.1.16). Catalysed by acetyl-CoA acyltransferase: fadA.

## Reaction sequence 2 (genes listed for only part of it)
Step 1: Acetyl-[acyl-carrier protein] + Malonyl-[acyl-carrier protein] <=> Acetoacetyl-[acp]. Acetyl-[acyl-carrier protein] + Malonyl-[acyl-carrier protein] <=> Acetoacetyl-[acp] + CO2 + Acyl-carrier protein (R04355, EC 2.3.1.179, 2.3.1.41). Catalysed by 3-oxoacyl-[acyl-carrier-protein] synthase I: fabB (J2887_03670), fabB (J2887_16425); 3-oxoacyl-[acyl-carrier-protein] synthase II: fabF (J2887_08670).
Step 2: Acetoacetyl-[acp] <=> (3R)-3-Hydroxybutanoyl-[acyl-carrier protein]. Reaction R04533.
Step 3: (3R)-3-Hydroxybutanoyl-[acyl-carrier protein] <=> But-2-enoyl-[acyl-carrier protein]. (3R)-3-Hydroxybutanoyl-[acyl-carrier protein] <=> But-2-enoyl-[acyl-carrier protein] + H2O (R04428, EC 4.2.1.59). Catalysed by 3-hydroxyacyl-[acyl-carrier protein] dehydratase / trans-2-decenoyl-[acyl-carrier protein] isomerase: fabA (J2887_03675); 3-hydroxyacyl-[acyl-carrier-protein] dehydratase: fabZ (J2887_07770).
Step 4: But-2-enoyl-[acyl-carrier protein] <=> Butyryl-[acp]. Reaction R04429 or R04430.
Step 5: Butyryl-[acp] + Malonyl-[acyl-carrier protein] <=> 3-Oxohexanoyl-[acp]. Butyryl-[acp] + Malonyl-[acyl-carrier protein] <=> 3-Oxohexanoyl-[acp] + CO2 + Acyl-carrier protein (R04952, EC 2.3.1.179, 2.3.1.41). Catalysed by 3-oxoacyl-[acyl-carrier-protein] synthase I: fabB; 3-oxoacyl-[acyl-carrier-protein] synthase II: fabF.
Step 6: 3-Oxohexanoyl-[acp] <=> (3R)-3-Hydroxyhexanoyl-[acyl-carrier protein]. Reaction R04953.
Step 7: (3R)-3-Hydroxyhexanoyl-[acyl-carrier protein] <=> trans-Hex-2-enoyl-[acp]. (3R)-3-Hydroxyhexanoyl-[acyl-carrier protein] <=> trans-Hex-2-enoyl-[acp] + H2O (R04954, EC 4.2.1.59). Catalysed by 3-hydroxyacyl-[acyl-carrier protein] dehydratase / trans-2-decenoyl-[acyl-carrier protein] isomerase: fabA; 3-hydroxyacyl-[acyl-carrier-protein] dehydratase: fabZ.
Step 8: trans-Hex-2-enoyl-[acp] <=> Hexanoyl-[acp]. Reaction R04955 or R04956.
Step 9: Hexanoyl-[acp] + Malonyl-[acyl-carrier protein] <=> 3-Oxooctanoyl-[acp]. Hexanoyl-[acp] + Malonyl-[acyl-carrier protein] <=> 3-Oxooctanoyl-[acp] + CO2 + Acyl-carrier protein (R04957, EC 2.3.1.179, 2.3.1.41). Catalysed by 3-oxoacyl-[acyl-carrier-protein] synthase I: fabB; 3-oxoacyl-[acyl-carrier-protein] synthase II: fabF.
Step 10: 3-Oxooctanoyl-[acp] <=> (3R)-3-Hydroxyoctanoyl-[acyl-carrier protein]. Reaction R04536.
Step 11: (3R)-3-Hydroxyoctanoyl-[acyl-carrier protein] <=> trans-Oct-2-enoyl-[acp]. (3R)-3-Hydroxyoctanoyl-[acyl-carrier protein] <=> trans-Oct-2-enoyl-[acp] + H2O (R04537, EC 4.2.1.59). Catalysed by 3-hydroxyacyl-[acyl-carrier protein] dehydratase / trans-2-decenoyl-[acyl-carrier protein] isomerase: fabA; 3-hydroxyacyl-[acyl-carrier-protein] dehydratase: fabZ.
Step 12: trans-Oct-2-enoyl-[acp] <=> Octanoyl-[acp]. Reaction R04958 or R04959.
Step 13: Octanoyl-[acp] + Malonyl-[acyl-carrier protein] <=> 3-Oxodecanoyl-[acp]. Octanoyl-[acp] + Malonyl-[acyl-carrier protein] <=> 3-Oxodecanoyl-[acp] + CO2 + Acyl-carrier protein (R04960, EC 2.3.1.179, 2.3.1.41). Catalysed by 3-oxoacyl-[acyl-carrier-protein] synthase I: fabB; 3-oxoacyl-[acyl-carrier-protein] synthase II: fabF.
Step 14: 3-Oxodecanoyl-[acp] <=> (3R)-3-Hydroxydecanoyl-[acyl-carrier protein]. Reaction R04534.
Step 15: (3R)-3-Hydroxydecanoyl-[acyl-carrier protein] <=> trans-Dec-2-enoyl-[acp]. (3R)-3-Hydroxydecanoyl-[acyl-carrier protein] <=> trans-Dec-2-enoyl-[acp] + H2O (R04535, EC 4.2.1.59). Catalysed by 3-hydroxyacyl-[acyl-carrier protein] dehydratase / trans-2-decenoyl-[acyl-carrier protein] isomerase: fabA; 3-hydroxyacyl-[acyl-carrier-protein] dehydratase: fabZ.
Step 16: trans-Dec-2-enoyl-[acp] <=> Decanoyl-[acp]. Reaction R04961 or R04962.
Step 17: Decanoyl-[acp] + Malonyl-[acyl-carrier protein] <=> 3-Oxododecanoyl-[acp]. Decanoyl-[acp] + Malonyl-[acyl-carrier protein] <=> 3-Oxododecanoyl-[acp] + CO2 + Acyl-carrier protein (R04963, EC 2.3.1.179, 2.3.1.41). Catalysed by 3-oxoacyl-[acyl-carrier-protein] synthase I: fabB; 3-oxoacyl-[acyl-carrier-protein] synthase II: fabF.
Step 18: 3-Oxododecanoyl-[acp] <=> (3R)-3-Hydroxydodecanoyl-[acyl-carrier protein]. Reaction R04964.
Step 19: (3R)-3-Hydroxydodecanoyl-[acyl-carrier protein] <=> trans-Dodec-2-enoyl-[acp]. (3R)-3-Hydroxydodecanoyl-[acyl-carrier protein] <=> trans-Dodec-2-enoyl-[acp] + H2O (R04965, EC 4.2.1.59). Catalysed by 3-hydroxyacyl-[acyl-carrier protein] dehydratase / trans-2-decenoyl-[acyl-carrier protein] isomerase: fabA; 3-hydroxyacyl-[acyl-carrier-protein] dehydratase: fabZ.
Step 20: trans-Dodec-2-enoyl-[acp] <=> Dodecanoyl-[acyl-carrier protein]. Reaction R04724 or R04725.
Step 21: Dodecanoyl-[acyl-carrier protein] + Malonyl-[acyl-carrier protein] <=> 3-Oxotetradecanoyl-[acp]. Dodecanoyl-[acyl-carrier protein] + Malonyl-[acyl-carrier protein] <=> 3-Oxotetradecanoyl-[acp] + CO2 + Acyl-carrier protein (R04726, EC 2.3.1.179, 2.3.1.41). Catalysed by 3-oxoacyl-[acyl-carrier-protein] synthase I: fabB; 3-oxoacyl-[acyl-carrier-protein] synthase II: fabF.
Step 22: 3-Oxotetradecanoyl-[acp] <=> (3R)-3-Hydroxytetradecanoyl-[acyl-carrier protein]. Reaction R04566.
Step 23: (3R)-3-Hydroxytetradecanoyl-[acyl-carrier protein] <=> trans-Tetradec-2-enoyl-[acp]. (3R)-3-Hydroxytetradecanoyl-[acyl-carrier protein] <=> trans-Tetradec-2-enoyl-[acp] + H2O (R04568, EC 4.2.1.59). Catalysed by 3-hydroxyacyl-[acyl-carrier protein] dehydratase / trans-2-decenoyl-[acyl-carrier protein] isomerase: fabA; 3-hydroxyacyl-[acyl-carrier-protein] dehydratase: fabZ.
Step 24: trans-Tetradec-2-enoyl-[acp] <=> Tetradecanoyl-[acp]. Reaction R04966 or R04967.
Step 25: Tetradecanoyl-[acp] + Malonyl-[acyl-carrier protein] <=> 3-Oxohexadecanoyl-[acp]. Tetradecanoyl-[acp] + Malonyl-[acyl-carrier protein] <=> 3-Oxohexadecanoyl-[acp] + CO2 + Acyl-carrier protein (R04968, EC 2.3.1.179, 2.3.1.41). Catalysed by 3-oxoacyl-[acyl-carrier-protein] synthase I: fabB; 3-oxoacyl-[acyl-carrier-protein] synthase II: fabF.
Step 26: 3-Oxohexadecanoyl-[acp] <=> (3R)-3-Hydroxypalmitoyl-[acyl-carrier protein]. Reaction R04543.
Step 27: (3R)-3-Hydroxypalmitoyl-[acyl-carrier protein] <=> trans-Hexadec-2-enoyl-[acp]. (3R)-3-Hydroxypalmitoyl-[acyl-carrier protein] <=> trans-Hexadec-2-enoyl-[acp] + H2O (R04544, EC 4.2.1.59). Catalysed by 3-hydroxyacyl-[acyl-carrier protein] dehydratase / trans-2-decenoyl-[acyl-carrier protein] isomerase: fabA; 3-hydroxyacyl-[acyl-carrier-protein] dehydratase: fabZ.
Step 28: trans-Hexadec-2-enoyl-[acp] <=> Hexadecanoyl-[acp]. Reaction R04969 or R04970.

## Reaction sequence 3 (genes listed for only part of it)
Step 1: 5-Phospho-alpha-D-ribose 1-diphosphate + L-Glutamine <=> 5-Phosphoribosylamine. 5-Phosphoribosylamine + Diphosphate + L-Glutamate <=> L-Glutamine + 5-Phospho-alpha-D-ribose 1-diphosphate + H2O (R01072, EC 2.4.2.14). Catalysed by amidophosphoribosyltransferase: purF (J2887_10740).
Step 2: 5-Phosphoribosylamine <=> 5'-Phosphoribosylglycinamide. ATP + 5-Phosphoribosylamine + Glycine <=> ADP + Orthophosphate + 5'-Phosphoribosylglycinamide (R04144, EC 6.3.4.13). Catalysed by phosphoribosylamine---glycine ligase: purD (J2887_02720).
Step 3: 5'-Phosphoribosylglycinamide <=> 5'-Phosphoribosyl-N-formylglycinamide. 10-Formyltetrahydrofolate + 5'-Phosphoribosylglycinamide <=> Tetrahydrofolate + 5'-Phosphoribosyl-N-formylglycinamide (R04325, EC 2.1.2.2). Catalysed by phosphoribosylglycinamide formyltransferase 1: purN (J2887_13040).
Step 4: 5'-Phosphoribosyl-N-formylglycinamide <=> 2-(Formamido)-N1-(5'-phosphoribosyl)acetamidine. ATP + 5'-Phosphoribosyl-N-formylglycinamide + L-Glutamine + H2O <=> ADP + Orthophosphate + 2-(Formamido)-N1-(5'-phosphoribosyl)acetamidine + L-Glutamate (R04463, EC 6.3.5.3). Catalysed by phosphoribosylformylglycinamidine synthase: purL (J2887_13355).
Step 5: 2-(Formamido)-N1-(5'-phosphoribosyl)acetamidine <=> Aminoimidazole ribotide. ATP + 2-(Formamido)-N1-(5'-phosphoribosyl)acetamidine <=> ADP + Orthophosphate + Aminoimidazole ribotide (R04208, EC 6.3.3.1). Catalysed by phosphoribosylformylglycinamidine cyclo-ligase: purM (J2887_13035).
Step 6: Aminoimidazole ribotide <=> 5-Carboxyamino-1-(5-phospho-D-ribosyl)imidazole. Reaction R07404.
Step 7: 5-Carboxyamino-1-(5-phospho-D-ribosyl)imidazole <=> 1-(5-Phospho-D-ribosyl)-5-amino-4-imidazolecarboxylate (R07405, EC 5.4.99.18). Catalysed by 5-(carboxyamino)imidazole ribonucleotide mutase: purE (J2887_13690).
Step 8: 1-(5-Phospho-D-ribosyl)-5-amino-4-imidazolecarboxylate <=> 1-(5'-Phosphoribosyl)-5-amino-4-(N-succinocarboxamide)-imidazole. ATP + 1-(5-Phospho-D-ribosyl)-5-amino-4-imidazolecarboxylate + L-Aspartate <=> ADP + Orthophosphate + 1-(5'-Phosphoribosyl)-5-amino-4-(N-succinocarboxamide)-imidazole (R04591, EC 6.3.2.6). Catalysed by phosphoribosylaminoimidazole-succinocarboxamide synthase: purC (J2887_11495).
Step 9: 1-(5'-Phosphoribosyl)-5-amino-4-(N-succinocarboxamide)-imidazole <=> 1-(5'-Phosphoribosyl)-5-amino-4-imidazolecarboxamide. 1-(5'-Phosphoribosyl)-5-amino-4-(N-succinocarboxamide)-imidazole <=> Fumarate + 1-(5'-Phosphoribosyl)-5-amino-4-imidazolecarboxamide (R04559, EC 4.3.2.2). Catalysed by adenylosuccinate lyase: purB (J2887_09000).
Step 10: 1-(5'-Phosphoribosyl)-5-amino-4-imidazolecarboxamide <=> 1-(5'-Phosphoribosyl)-5-formamido-4-imidazolecarboxamide. 10-Formyltetrahydrofolate + 1-(5'-Phosphoribosyl)-5-amino-4-imidazolecarboxamide <=> Tetrahydrofolate + 1-(5'-Phosphoribosyl)-5-formamido-4-imidazolecarboxamide (R04560, EC 2.1.2.3). Catalysed by phosphoribosylaminoimidazolecarboxamide formyltransferase / IMP cyclohydrolase: purH (J2887_02725).
Step 11: 1-(5'-Phosphoribosyl)-5-formamido-4-imidazolecarboxamide <=> IMP. IMP + H2O <=> 1-(5'-Phosphoribosyl)-5-formamido-4-imidazolecarboxamide (R01127, EC 3.5.4.10). Catalysed by phosphoribosylaminoimidazolecarboxamide formyltransferase / IMP cyclohydrolase: purH.

## Reaction sequence 4 (genes listed for only part of it)
Step 1: Pyruvate <=> (S)-2-Acetolactate. (S)-2-Acetolactate + CO2 <=> 2 Pyruvate (R00226, EC 2.2.1.6). Catalysed by acetolactate synthase I/III small subunit: ilvN (J2887_16940); acetolactate synthase II small subunit: ilvM (J2887_15355).
Step 2: (S)-2-Acetolactate <=> 3-Hydroxy-3-methyl-2-oxobutanoic acid (R05071, EC 1.1.1.86). Catalysed by ketol-acid reductoisomerase: ilvC (J2887_16935).
Step 3: 3-Hydroxy-3-methyl-2-oxobutanoic acid => (R)-2,3-Dihydroxy-3-methylbutanoate. (R)-2,3-Dihydroxy-3-methylbutanoate + NADP+ <=> 3-Hydroxy-3-methyl-2-oxobutanoic acid + NADPH + H+ (R04440, EC 1.1.1.86). Catalysed by ketol-acid reductoisomerase: ilvC.
  Alternative to steps 2-3: (S)-2-Acetolactate => (R)-2,3-Dihydroxy-3-methylbutanoate. (R)-2,3-Dihydroxy-3-methylbutanoate + NADP+ <=> (S)-2-Acetolactate + NADPH + H+ (R04439, EC 1.1.1.86). Catalysed by ketol-acid reductoisomerase: ilvC.
Step 4: (R)-2,3-Dihydroxy-3-methylbutanoate <=> 3-Methyl-2-oxobutanoic acid. (R)-2,3-Dihydroxy-3-methylbutanoate <=> 3-Methyl-2-oxobutanoic acid + H2O (R04441, EC 4.2.1.9). Catalysed by dihydroxy-acid dehydratase: ilvD (J2887_16625).
Step 5: 3-Methyl-2-oxobutanoic acid <=> L-Valine. Reaction R01214.
Step 6: New starting compound: 2-Oxobutanoate <=> (S)-2-Aceto-2-hydroxybutanoate. Pyruvate + 2-Oxobutanoate <=> (S)-2-Aceto-2-hydroxybutanoate + CO2 (R08648, EC 2.2.1.6). Catalysed by acetolactate synthase I/III small subunit: ilvN; acetolactate synthase II small subunit: ilvM.
Step 7: (S)-2-Aceto-2-hydroxybutanoate <=> (R)-3-Hydroxy-3-methyl-2-oxopentanoate (R05069, EC 1.1.1.86). Catalysed by ketol-acid reductoisomerase: ilvC.
Step 8: (R)-3-Hydroxy-3-methyl-2-oxopentanoate => (R)-2,3-Dihydroxy-3-methylpentanoate. (R)-2,3-Dihydroxy-3-methylpentanoate + NADP+ <=> (R)-3-Hydroxy-3-methyl-2-oxopentanoate + NADPH + H+ (R05068, EC 1.1.1.86). Catalysed by ketol-acid reductoisomerase: ilvC.
Step 9: (R)-2,3-Dihydroxy-3-methylpentanoate <=> (S)-3-Methyl-2-oxopentanoic acid. (R)-2,3-Dihydroxy-3-methylpentanoate <=> (S)-3-Methyl-2-oxopentanoic acid + H2O (R05070, EC 4.2.1.9). Catalysed by dihydroxy-acid dehydratase: ilvD.
Step 10: (S)-3-Methyl-2-oxopentanoic acid <=> L-Isoleucine. Reaction R02199.

## Reaction sequence 5 (genes listed for only part of it)
Step 1: L-Aspartate <=> 4-Phospho-L-aspartate. ATP + L-Aspartate <=> ADP + 4-Phospho-L-aspartate (R00480, EC 2.7.2.4). Catalysed by aspartate kinase: J2887_19785.
Step 2: 4-Phospho-L-aspartate <=> L-Aspartate 4-semialdehyde. L-Aspartate 4-semialdehyde + Orthophosphate + NADP+ <=> 4-Phospho-L-aspartate + NADPH + H+ (R02291, EC 1.2.1.11). Catalysed by aspartate-semialdehyde dehydrogenase: asd (J2887_10790).
Step 3: L-Aspartate 4-semialdehyde <=> (2S,4S)-4-Hydroxy-2,3,4,5-tetrahydrodipicolinate. Reaction R10147.
Step 4: (2S,4S)-4-Hydroxy-2,3,4,5-tetrahydrodipicolinate <=> 2,3,4,5-Tetrahydrodipicolinate. 2,3,4,5-Tetrahydrodipicolinate + NAD+ + H2O <=> (2S,4S)-4-Hydroxy-2,3,4,5-tetrahydrodipicolinate + NADH + H+ (R04198, EC 1.17.1.8). Catalysed by 4-hydroxy-tetrahydrodipicolinate reductase: dapB (J2887_03000). Alternatively: 2,3,4,5-Tetrahydrodipicolinate + NADP+ + H2O <=> (2S,4S)-4-Hydroxy-2,3,4,5-tetrahydrodipicolinate + NADPH + H+ (R04199, EC 1.17.1.8). Catalysed by 4-hydroxy-tetrahydrodipicolinate reductase: dapB.
Step 5: 2,3,4,5-Tetrahydrodipicolinate <=> N-Succinyl-2-L-amino-6-oxoheptanedioate. Succinyl-CoA + 2,3,4,5-Tetrahydrodipicolinate + H2O <=> CoA + N-Succinyl-2-L-amino-6-oxoheptanedioate (R04365, EC 2.3.1.117). Catalysed by 2,3,4,5-tetrahydropyridine-2,6-dicarboxylate N-succinyltransferase: dapD (J2887_07690).
Step 6: N-Succinyl-2-L-amino-6-oxoheptanedioate <=> N-Succinyl-LL-2,6-diaminoheptanedioate. N-Succinyl-LL-2,6-diaminoheptanedioate + 2-Oxoglutarate <=> N-Succinyl-2-L-amino-6-oxoheptanedioate + L-Glutamate (R04475, EC 2.6.1.17). Catalysed by N-succinyldiaminopimelate aminotransferase: dapC (J2887_07700).
Step 7: N-Succinyl-LL-2,6-diaminoheptanedioate <=> LL-2,6-Diaminoheptanedioate. N-Succinyl-LL-2,6-diaminoheptanedioate + H2O <=> Succinate + LL-2,6-Diaminoheptanedioate (R02734, EC 3.5.1.18). Catalysed by succinyl-diaminopimelate desuccinylase: dapE (J2887_07685).
Step 8: LL-2,6-Diaminoheptanedioate <=> meso-2,6-Diaminoheptanedioate (R02735, EC 5.1.1.7). Catalysed by diaminopimelate epimerase: dapF (J2887_01320).
Step 9: meso-2,6-Diaminoheptanedioate <=> L-Lysine. meso-2,6-Diaminoheptanedioate <=> L-Lysine + CO2 (R00451, EC 4.1.1.20). Catalysed by diaminopimelate decarboxylase: lysA (J2887_01315).

## Reaction sequence 6 (genes listed for only part of it)
Step 1: 5-Phospho-alpha-D-ribose 1-diphosphate <=> 1-(5-Phospho-D-ribosyl)-ATP. 1-(5-Phospho-D-ribosyl)-ATP + Diphosphate <=> ATP + 5-Phospho-alpha-D-ribose 1-diphosphate (R01071, EC 2.4.2.17). Catalysed by ATP phosphoribosyltransferase: J2887_14270.
Step 2: 1-(5-Phospho-D-ribosyl)-ATP <=> Phosphoribosyl-AMP. Reaction R04035.
Step 3: Phosphoribosyl-AMP <=> 5-(5-Phospho-D-ribosylaminoformimino)-1-(5-phosphoribosyl)-imidazole-4-carboxamide. Phosphoribosyl-AMP + H2O <=> 5-(5-Phospho-D-ribosylaminoformimino)-1-(5-phosphoribosyl)-imidazole-4-carboxamide (R04037, EC 3.5.4.19). Catalysed by phosphoribosyl-AMP cyclohydrolase: hisI (J2887_01030), hisI (J2887_17765).
Step 4: 5-(5-Phospho-D-ribosylaminoformimino)-1-(5-phosphoribosyl)-imidazole-4-carboxamide <=> N-(5'-Phospho-D-1'-ribulosylformimino)-5-amino-1-(5''-phospho-D-ribosyl)-4-imidazolecarboxamide (R04640, EC 5.3.1.16). Catalysed by phosphoribosylformimino-5-aminoimidazole carboxamide ribotide isomerase: hisA (J2887_03500).
Step 5: N-(5'-Phospho-D-1'-ribulosylformimino)-5-amino-1-(5''-phospho-D-ribosyl)-4-imidazolecarboxamide <=> D-erythro-1-(Imidazol-4-yl)glycerol 3-phosphate. N-(5'-Phospho-D-1'-ribulosylformimino)-5-amino-1-(5''-phospho-D-ribosyl)-4-imidazolecarboxamide + L-Glutamine <=> D-erythro-1-(Imidazol-4-yl)glycerol 3-phosphate + 1-(5'-Phosphoribosyl)-5-amino-4-imidazolecarboxamide + L-Glutamate (R04558, EC 4.3.2.10). Catalysed by imidazole glycerol-phosphate synthase subunit HisF: hisF (J2887_03505); imidazole glycerol-phosphate synthase subunit HisH: hisH (J2887_03495).
Step 6: D-erythro-1-(Imidazol-4-yl)glycerol 3-phosphate <=> 3-(Imidazol-4-yl)-2-oxopropyl phosphate. D-erythro-1-(Imidazol-4-yl)glycerol 3-phosphate <=> 3-(Imidazol-4-yl)-2-oxopropyl phosphate + H2O (R03457, EC 4.2.1.19). Catalysed by imidazoleglycerol-phosphate dehydratase: hisB (J2887_03490).
Step 7: 3-(Imidazol-4-yl)-2-oxopropyl phosphate <=> L-Histidinol phosphate. Reaction R03243.
Step 8: L-Histidinol phosphate <=> L-Histidinol. Reaction R03013.
Step 9: L-Histidinol <=> L-Histidinal. L-Histidinol + NAD+ <=> L-Histidinal + NADH + H+ (R03012, EC 1.1.1.23). Catalysed by histidinol dehydrogenase: hisD (J2887_14265).
Step 10: L-Histidinal <=> L-Histidine. L-Histidinal + H2O + NAD+ <=> L-Histidine + NADH + H+ (R01163, EC 1.1.1.23). Catalysed by histidinol dehydrogenase: hisD.

## Reaction sequence 7 (genes listed for only part of it)
Step 1: L-Glutamate <=> L-Glutamyl-tRNA(Glu). Reaction R05578.
Step 2: L-Glutamyl-tRNA(Glu) <=> (S)-4-Amino-5-oxopentanoate. Reaction R04109.
Step 3: (S)-4-Amino-5-oxopentanoate <=> 5-Aminolevulinate. 5-Aminolevulinate <=> (S)-4-Amino-5-oxopentanoate (R02272, EC 5.4.3.8). Catalysed by glutamate-1-semialdehyde 2,1-aminomutase: hemL (J2887_18250).
Step 4: 5-Aminolevulinate <=> Porphobilinogen. 2 5-Aminolevulinate <=> Porphobilinogen + 2 H2O (R00036, EC 4.2.1.24). Catalysed by porphobilinogen synthase: hemB (J2887_01970).
Step 5: Porphobilinogen <=> Hydroxymethylbilane. 4 Porphobilinogen + H2O <=> Hydroxymethylbilane + 4 Ammonia (R00084, EC 2.5.1.61). Catalysed by hydroxymethylbilane synthase: hemC (J2887_01280).
Step 6: Hydroxymethylbilane <=> Uroporphyrinogen III. Reaction R03165.
Step 7: Uroporphyrinogen III <=> Coproporphyrinogen III. Uroporphyrinogen III <=> Coproporphyrinogen III + 4 CO2 (R03197, EC 4.1.1.37). Catalysed by uroporphyrinogen decarboxylase: hemE (J2887_17165).
Step 8: Coproporphyrinogen III <=> Protoporphyrinogen IX. Coproporphyrinogen III + Oxygen <=> Protoporphyrinogen IX + 2 CO2 + 2 H2O (R03220, EC 1.3.3.3). Catalysed by coproporphyrinogen III oxidase: hemF (J2887_20535). Alternatively: Coproporphyrinogen III + 2 S-Adenosyl-L-methionine <=> Protoporphyrinogen IX + 2 CO2 + 2 L-Methionine + 2 5'-Deoxyadenosine (R06895, EC 1.3.98.3). Catalysed by oxygen-independent coproporphyrinogen III oxidase: hemN (J2887_04165).
Step 9: Protoporphyrinogen IX <=> Protoporphyrin. Protoporphyrinogen IX + 3 Acceptor <=> Protoporphyrin + 3 Reduced acceptor (R12605, EC 1.3.99.-). Catalysed by protoporphyrinogen IX oxidase: hemJ (J2887_18235).
Step 10: Protoporphyrin <=> Heme. Reaction R00310.

## Reaction sequence 8
Step 1: D-Erythrose 4-phosphate <=> 4-Phospho-D-erythronate. D-Erythrose 4-phosphate + NAD+ + H2O <=> 4-Phospho-D-erythronate + NADH + H+ (R01825, EC 1.2.1.72). Catalysed by D-erythrose 4-phosphate dehydrogenase: gap (J2887_04720).
Step 2: 4-Phospho-D-erythronate <=> 2-Oxo-3-hydroxy-4-phosphobutanoate. 4-Phospho-D-erythronate + NAD+ <=> 2-Oxo-3-hydroxy-4-phosphobutanoate + NADH + H+ (R04210, EC 1.1.1.290). Catalysed by erythronate-4-phosphate dehydrogenase: pdxB (J2887_08940).
Step 3: 2-Oxo-3-hydroxy-4-phosphobutanoate <=> O-Phospho-4-hydroxy-L-threonine. O-Phospho-4-hydroxy-L-threonine + 2-Oxoglutarate <=> 2-Oxo-3-hydroxy-4-phosphobutanoate + L-Glutamate (R05085, EC 2.6.1.52). Catalysed by phosphoserine aminotransferase: serC (J2887_12410).
Step 4: O-Phospho-4-hydroxy-L-threonine <=> 2-Amino-3-oxo-4-phosphonooxybutyrate. O-Phospho-4-hydroxy-L-threonine + NAD+ <=> 2-Amino-3-oxo-4-phosphonooxybutyrate + NADH + H+ (R05681, EC 1.1.1.262). Catalysed by 4-hydroxythreonine-4-phosphate dehydrogenase: pdxA (J2887_02385).
Step 5: 2-Amino-3-oxo-4-phosphonooxybutyrate <=> 3-Amino-2-oxopropyl phosphate. 2-Amino-3-oxo-4-phosphonooxybutyrate <=> 3-Amino-2-oxopropyl phosphate + CO2 (R07406, EC 1.1.1.262). Catalysed by 4-hydroxythreonine-4-phosphate dehydrogenase: pdxA.
Step 6: 3-Amino-2-oxopropyl phosphate <=> Pyridoxine phosphate. 3-Amino-2-oxopropyl phosphate + 1-Deoxy-D-xylulose 5-phosphate <=> Pyridoxine phosphate + Orthophosphate + 2 H2O (R05838, EC 2.6.99.2). Catalysed by pyridoxine 5-phosphate synthase: pdxJ (J2887_15825).
Step 7: Pyridoxine phosphate <=> Pyridoxal phosphate. Pyridoxine phosphate + Oxygen <=> Hydrogen peroxide + Pyridoxal phosphate (R00278, EC 1.4.3.5). Catalysed by pyridoxamine 5'-phosphate oxidase: pdxH (J2887_19760).

This pathway is Metabolic pathways - Marinobacter sp. CA1.
KEGG pathway maca01100
Class: Pathway map
